AGORA2 Bacteroides dorei ERR2221252: Aminosugar metabolism
Organism: Bacteroides dorei ERR2221252
16 reactions and 38 genes.

reaction | equation | compartment | EC | gene rule | PMID
N-Acetylglucosamine-6-Phosphate Deacetylase | N-acetyl-D-glucosamine 6-phosphate(2-) + H2O → Acetate + D-Glucosamine 6-phosphate | cytosol | 3.5.1.25 | ERR2221252.contigs.RAST.CDS.3763 or ERR2221252.contigs.RAST.CDS.2741 | -
Glucosamine-6-Phosphate Deaminase | D-Glucosamine 6-phosphate + H2O → D-Fructose 6-phosphate + Ammonium | cytosol | 3.5.99.6 | ERR2221252.contigs.RAST.CDS.3779 or ERR2221252.contigs.RAST.CDS.3778 | -
Glutamine-Fructose-6-Phosphate Transaminase | D-Fructose 6-phosphate + L-glutamine → D-Glucosamine 6-phosphate + L-glutamate | cytosol | 2.6.1.16 | ERR2221252.contigs.RAST.CDS.1360 | -
Hexosaminidase | N,N-diacetylchitobiose + H2O ⇌ 2 N-acetyl-D-glucosamine | cytosol | 3.2.1.52 | ERR2221252.contigs.RAST.CDS.2049 or ERR2221252.contigs.RAST.CDS.3760 or ERR2221252.contigs.RAST.CDS.1650 or ERR2221252.contigs.RAST.CDS.1263 or ERR2221252.contigs.RAST.CDS.168 or ERR2221252.contigs.RAST.CDS.2378 or ERR2221252.contigs.RAST.CDS.2907 or ERR2221252.contigs.RAST.CDS.1088 or ERR2221252.contigs.RAST.CDS.3975 or ERR2221252.contigs.RAST.CDS.2050 or ERR2221252.contigs.RAST.CDS.1728 or ERR2221252.contigs.RAST.CDS.3758 or ERR2221252.contigs.RAST.CDS.3754 | -
N-Acetylglucosamine 2-Epimerase | N-acetyl-D-glucosamine ⇌ N-acetyl-D-mannosamine | cytosol | 5.1.3.8 | ERR2221252.contigs.RAST.CDS.3781 | -
N-acetylneuraminate synthase | N-acetyl-D-mannosamine + H2O + Phosphoenolpyruvate → N-acetylneuraminate + phosphate | cytosol | 2.5.1.56, 4.1.3.19 | ERR2221252.contigs.RAST.CDS.3863 | -
N-Acetylneuraminate lyase | N-acetylneuraminate → N-acetyl-D-mannosamine + Pyruvate | cytosol | 4.1.3.3 | ERR2221252.contigs.RAST.CDS.3782 | -
UDP-N-acetyl-D-glucosamine 2-epimerase (Hydrolysis) | H2O + UDP-N-acetyl-alpha-D-glucosamine(2-) ⇌ N-acetyl-D-mannosamine + H+ + UDP | cytosol | 3.2.1.183, 5.1.3.14, 5.1.3.7 | ERR2221252.contigs.RAST.CDS.3860 or ERR2221252.contigs.RAST.CDS.3226 | -
CMP Sialic Acid Synthase | N-acetylneuraminate + CTP → CMP-N-acetyl-beta-neuraminate(2-) + Diphosphate | cytosol | 2.7.7.43 | ERR2221252.contigs.RAST.CDS.3874 or ERR2221252.contigs.RAST.CDS.3864 | -
UDP-N-Acetylglucosamine Diphosphorylase | N-Acetyl-D-glucosamine 1-phosphate + H+ + UTP → Diphosphate + UDP-N-acetyl-alpha-D-glucosamine(2-) | cytosol | 2.7.7.23 | - | -
UDP-N-acetylglucosamine 2-epimerase | UDP-N-acetyl-alpha-D-glucosamine(2-) ⇌ UDP-N-acetyl-D-mannosamine | cytosol | 5.1.3.14 | ERR2221252.contigs.RAST.CDS.3860 or ERR2221252.contigs.RAST.CDS.3226 | -
beta-1,4-N-acetylmannosaminyltransferase | UDP-N-acetyl-D-mannosamine + Undecaprenyl diphospho N-acetyl-glucosamine ⇌ N-Acetyl-beta-D-mannosaminyl-1,4-N-acetyl-D- glucosaminyldiphosphoundecaprenol + H+ + UDP | cytosol | 2.4.1.187 | ERR2221252.contigs.RAST.CDS.1340 or ERR2221252.contigs.RAST.CDS.4042 or ERR2221252.contigs.RAST.CDS.3248 or ERR2221252.contigs.RAST.CDS.109 or ERR2221252.contigs.RAST.CDS.1448 or ERR2221252.contigs.RAST.CDS.3681 or ERR2221252.contigs.RAST.CDS.3886 | -
UDP-N-Acetylglucosamine 4-Epimerase | UDP-N-acetyl-alpha-D-glucosamine(2-) ⇌ UDP-N-acetyl-D-galactosamine(2-) | cytosol | 5.1.3.7 | ERR2221252.contigs.RAST.CDS.826 or ERR2221252.contigs.RAST.CDS.387 | -
UDP-N-acetylglucosamine acyltransferase | (R)-3-Hydroxytetradecanoyl-[acyl-carrier protein] + UDP-N-acetyl-alpha-D-glucosamine(2-) ⇌ acyl carrier protein + UDP-3-O-(3-hydroxytetradecanoyl)-N-acetylglucosamine | cytosol | 2.3.1.129 | ERR2221252.contigs.RAST.CDS.1661 or ERR2221252.contigs.RAST.CDS.2027 | -
UDP-N-acetylglucosamine 1-carboxyvinyltransferase (EC 2.5.1.7) | Phosphoenolpyruvate + UDP-N-acetyl-alpha-D-glucosamine(2-) ⇌ phosphate + UDP-N-acetyl-3-O-(1-carboxyvinyl)-D-glucosamine | cytosol | 2.5.1.7 | ERR2221252.contigs.RAST.CDS.1881 | -
UDPgalactopyranose mutase | UDP-D-galactose(2-) → UDP-D-galacto-1,4-furanose | cytosol | 5.4.99.9 | ERR2221252.contigs.RAST.CDS.4600 | -